One subsystem of 2702.439 (emmamglass/bacterialvaginosis_interactions), a genome-scale metabolic model of Gardnerella vaginalis: 14 reactions and 12 genes.
The model file names no subsystems; reactions are grouped by the subsystem or pathway that their identifiers have in BiGG, VMH, KEGG or MetaCyc, so a group may be only a fragment of its pathway.
Gene identifiers with a prefix, such as gvh:HMPREF9231_1230, appear to be sequence matches in KEGG and can belong to other species.

1. L-erythro-4-Hydroxyglutamate:2-oxoglutarate aminotransferase, EC 2.6.1.1, 2.6.1.23
   (2S,4R)-2-amino-4-hydroxypentanedioate + 2-Oxoglutarate ⇌ (2R)-2-hydroxy-4-oxopentanedioate + L-Glutamate  (cytosol)
   Genes: gvh:HMPREF9231_1230

2. Amino-Acid N-Acetyltransferase, EC 2.3.1.1
   Acetyl-CoA + L-Glutamate → CoA + N-Acetyl-L-glutamate + H+  (cytosol)
   Genes: cig:E7741_00380

3. ATP-L-glutamate 5-phosphotransferase, EC 2.7.2.11
   ATP + L-Glutamate ⇌ ADP + L-Glutamyl 5-phosphate  (cytosol)
   Genes: gvh:HMPREF9231_1231

4. Glutamate-5-Semialdehyde Dehydrogenase, Glyoxysome, EC 1.2.1.41
   L-Glutamyl 5-phosphate + NADPH + H+ → L-Glutamate5-semialdehyde + NADP + Phosphate  (cytosol)
   Genes: gvh:HMPREF9231_0705

5. HPROa, EC 1.5.1.2
   trans-4-Hydroxy-L-proline + NAD ⇌ 3-Hydroxy-L-1-pyrroline-5-carboxylate + NADH + 2 H+  (cytosol)
   Genes: gvg:HMPREF0421_20704

6. L-hydroxyproline dehydrogenase (NADP), EC 1.5.1.2
   NADP + trans-4-Hydroxy-L-proline ⇌ NADPH + 2 H+ + 3-Hydroxy-L-1-pyrroline-5-carboxylate  (cytosol)
   Genes: gvg:HMPREF0421_20704

7. Ornithine Decarboxylase, EC 4.1.1.17
   Ornithine + H+ → Putrescine + CO2  (cytosol)
   Genes: nsh:GXM_10276

8. Acetyl-Coa:Putrescine N-Acetyltransferase, EC 2.3.1.57
   Acetyl-CoA + Putrescine → N-Acetylputrescine + CoA + H+  (cytosol)
   Genes: frf:LO80_03075

9. L-Ornithine Ammonia-Lyase (Cyclizing; L-Proline-Forming), EC 4.3.1.12
   Ornithine → L-Proline + NH3  (cytosol)
   Genes: car:cauri_1343

10. 1-pyrroline-5-carboxylate reductase, EC 1.5.1.2
   L-Proline + NADP ⇌ 1-Pyrroline-5-carboxylate + NADPH + 2 H+  (cytosol)
   Genes: gvg:HMPREF0421_20704

11. 1-pyrroline-5-carboxylate reductase, EC 1.5.1.2
   NAD + L-Proline ⇌ NADH + 2 H+ + 1-Pyrroline-5-carboxylate  (cytosol)
   Genes: gvg:HMPREF0421_20704

12. Proline Racemase, EC 5.1.1.4
   L-Proline → D-Proline  (cytosol)
   Genes: hdi:HDIA_0807

13. 4-Guanidinobutanamide amidohydrolase, EC 3.5.1.4
   4-Guanidinobutanamide + H2O → 4-Guanidinobutanoate + NH3  (cytosol)
   Genes: vei:Veis_0353 or lagg:B0E33_10030

14. rxn05124, EC 1.4.3.-, 1.4.3.M3
   gamma-L-Glutamylputrescine + H2O + O2 → gamma-glutamyl-gamma-butyraldehyde + H2O2 + NH3  (cytosol)
   Genes: bac:BamMC406_5161

Subsystem: Arginine and proline metabolism